515619.6 (emmamglass/Bacterial_Pathogens_GENRE_Database): Exchange and demand reactions
Organism: Agathobacter rectalis ATCC 33656
39 reactions.

Boundary reactions, cytosol, leaves the system: Biomass.
Boundary reactions, extracellular, both ways: L-Histidine; Na+; TPP; Cl-; Mn2+; Fe2+; Co3+; Mg; K+; Nitrite; Ca2+; LL-2,6-Diaminopimelate; Dethiobiotin; H+; methymenaquinol 7; H2O; L-Alanine; L-Arginine; L-Asparagine; L-Aspartate; L-Cysteine; L-Glutamine; L-Glutamate; Glycine; L-Isoleucine; L-Leucine; L-Lysine; L-Methionine; L-Phenylalanine; L-Proline; L-Serine; L-Threonine; L-Tryptophan; L-Tyrosine; L-Valine; D-Glucose; Co2+; Histidine.